# Cardiolipin Biosynthesis CL(18:1(9Z)/20:3(11Z,14Z,17Z)/18:4(6Z,9Z,12Z,15Z)/16:1(9Z)) (SMP0654236)

Organism: Rattus norvegicus
Category: Metabolite Pathway / Metabolic
Propagated by homology from SMP021

## Description
Cardiolipin (CL) is an important component of the inner mitochondrial membrane where it constitutes about 20% of the total lipid composition. It is essential for the optimal function of numerous enzymes that are involved in mitochondrial energy metabolism (Wikipedia). Cardiolipin biosynthesis occurs mainly in the mitochondria, but there also exists an alternative synthesis route for CDP-diacylglycerol that takes place in the endoplasmic reticulum. This second route may supplement this pathway. All membrane-localized enzymes are coloured dark green in the image. First, dihydroxyacetone phosphate (or glycerone phosphate) from glycolysis is used by the cytosolic enzyme glycerol-3-phosphate dehydrogenase [NAD(+)] to synthesize sn-glycerol 3-phosphate. Second, the mitochondrial outer membrane enzyme glycerol-3-phosphate acyltransferase esterifies an acyl-group to the sn-1 position of sn-glycerol 3-phosphate to form 1-acyl-sn-glycerol 3-phosphate (lysophosphatidic acid or LPA). Third, the enzyme 1-acyl-sn-glycerol-3-phosphate acyltransferase converts LPA into phosphatidic acid (PA or 1,2-diacyl-sn-glycerol 3-phosphate) by esterifying an acyl-group to the sn-2 position of the glycerol backbone. PA is then transferred to the inner mitochondrial membrane to continue cardiolipin synthesis. Fourth, magnesium-dependent phosphatidate cytidylyltransferase catalyzes the conversion of PA into CDP-diacylglycerol. Fifth, CDP-diacylglycerol--glycerol-3-phosphate 3-phosphatidyltransferase synthesizes phosphatidylglycerophosphate (PGP). Sixth, phosphatidylglycerophosphatase and protein-tyrosine phosphatase dephosphorylates PGP to form phosphatidylglycerol (PG). Last, cardiolipin synthase catalyzes the synthesis of cardiolipin by transferring a phosphatidyl group from a second CDP-diacylglycerol to PG. It requires a divalent metal cation cofactor.

## References
PMID 15057822, PMID 22673903, PMID 15489334, PMID 15632090